Reactions with no subsystem in Escherichia coli (genome 562.33282) (part 2 of 5)
Subsystem of BiGGr 562_33282, a genome-scale metabolic model of Escherichia coli (genome 562.33282). It holds 579 reactions and 253 genes.

116. Glutaredoxin reductase (__Ecoli_panGEMs__GRXR)
   Glutaredoxin (oxidized) + 2 glutathionate(1-) -> Glutaredoxin (reduced) + glutathione disulfide(2-)  (cytosol)
   Genes: MJBJOAOO_02089 or MJBJOAOO_00093 or MJBJOAOO_02744 or MJBJOAOO_01877

117. Ribonucleoside-diphosphate reductase (CDP) (glutaredoxin) (__Ecoli_panGEMs__RNDR3b)
   CDP(3-) + Glutaredoxin (reduced) -> dCDP(3-) + Glutaredoxin (oxidized) + water  (cytosol)
   Genes: (MJBJOAOO_01877 and MJBJOAOO_01096 and MJBJOAOO_01095) or (MJBJOAOO_01096 and MJBJOAOO_01095 and MJBJOAOO_00093) or (MJBJOAOO_01096 and MJBJOAOO_01095 and MJBJOAOO_02089) or (MJBJOAOO_01096 and MJBJOAOO_01095 and MJBJOAOO_02744)

118. Ribonucleoside-diphosphate reductase (UDP) (glutaredoxin) (__Ecoli_panGEMs__RNDR4b)
   Glutaredoxin (reduced) + UDP(3-) -> dUDP(3-) + Glutaredoxin (oxidized) + water  (cytosol)
   Genes: (MJBJOAOO_01877 and MJBJOAOO_01096 and MJBJOAOO_01095) or (MJBJOAOO_01096 and MJBJOAOO_01095 and MJBJOAOO_00093) or (MJBJOAOO_01096 and MJBJOAOO_01095 and MJBJOAOO_02744) or (MJBJOAOO_01096 and MJBJOAOO_01095 and MJBJOAOO_02089)

119. Phosphoadenylyl-sulfate reductase (glutaredoxin) (__Ecoli_panGEMs__PAPSR2)
   Glutaredoxin (reduced) + 3'-phosphonato-5'-adenylyl sulfate(4-) -> Glutaredoxin (oxidized) + 2 hydron + adenosine 3',5'-bismonophosphate(4-) + sulfite  (cytosol)
   Genes: (MJBJOAOO_00093 and MJBJOAOO_01000) or (MJBJOAOO_01877 and MJBJOAOO_01000) or (MJBJOAOO_02089 and MJBJOAOO_01000) or (MJBJOAOO_02744 and MJBJOAOO_01000)

120. CDP-diacylglycerol synthetase (n-C18:1) (__Ecoli_panGEMs__DASYN181)
   CTP(4-) + hydron + 1,2-dioctadec-11-enoyl-sn-glycerol 3-phosphate -> CDP-1,2-dioctadec-11-enoylglycerol + diphosphate(3-)  (cytosol)
   Genes: MJBJOAOO_03911

121. CDP-Diacylglycerol pyrophostatase (n-C18:1) (__Ecoli_panGEMs__CDAPPA181)
   CDP-1,2-dioctadec-11-enoylglycerol + water -> cytidine 5'-monophosphate(2-) + 2 hydron + 1,2-dioctadec-11-enoyl-sn-glycerol 3-phosphate  (cytosol)
   Genes: MJBJOAOO_04623

122. Phosphatidate phosphatase (n-C18:1) (__Ecoli_panGEMs__PAPA181)
   water + 1,2-dioctadec-11-enoyl-sn-glycerol 3-phosphate -> 1,2-di-[(11Z)-octadecenoyl]glycerol + hydrogenphosphate  (cytosol)
   Genes: MJBJOAOO_02356

123. Diacylglycerol kinase (n-C18:1) (__Ecoli_panGEMs__DAGK181)
   1,2-di-[(11Z)-octadecenoyl]glycerol + ATP(4-) -> ADP(3-) + hydron + 1,2-dioctadec-11-enoyl-sn-glycerol 3-phosphate  (cytosol)
   Genes: MJBJOAOO_04481

124. Enoyl-[acyl-carrier-protein] reductase (NADH) (n-C14:1) (__Ecoli_panGEMs__EAR141x)
   hydron + NADH(2-) + Trans-3-cis-7-myristoleoyl-[acyl-carrier protein] -> NAD(1-) + Cis-tetradec-7-enoyl-[acyl-carrier protein] (n-C14:1)  (cytosol)
   Genes: MJBJOAOO_02367

125. Fatty-acyl-ACP hydrolase (__Ecoli_panGEMs__FA141ACPHi)
   water + Cis-tetradec-7-enoyl-[acyl-carrier protein] (n-C14:1) -> Acyl carrier protein + hydron + myristoleate  (cytosol)
   Genes: MJBJOAOO_03695

126. Enoyl-[acyl-carrier-protein] reductase (NADPH) (n-C18:1) (__Ecoli_panGEMs__EAR181y)
   hydron + NADPH(4-) + Trans-3-cis-11-vacceoyl-[acyl-carrier protein] -> NADP(3-) + Cis-octadec-11-enoyl-[acyl-carrier protein] (n-C18:1)  (cytosol)
   Genes: MJBJOAOO_02367

127. 3-oxoacyl-[acyl-carrier-protein] reductase (n-C14:0) (__Ecoli_panGEMs__3OAR140)
   3-Oxotetradecanoyl-[acyl-carrier protein] + hydron + NADPH(4-) <-> (R)-3-Hydroxytetradecanoyl-[acyl-carrier protein] + NADP(3-)  (cytosol)
   Genes: MJBJOAOO_02117

128. UDP-3-O-(3-hydroxymyristoyl)glucosamine acyltransferase (__Ecoli_panGEMs__U23GAAT)
   (R)-3-Hydroxytetradecanoyl-[acyl-carrier protein] + UDP-3-O-[(3R)-3-hydroxytetradecanoyl]-alpha-D-glucosamine(1-) -> Acyl carrier protein + hydron + UDP-2,3-bis(3-hydroxytetradecanoyl)glucosamine  (cytosol)
   Genes: MJBJOAOO_03907

129. UDP-sugar hydrolase (__Ecoli_panGEMs__USHD)
   water + UDP-2,3-bis(3-hydroxytetradecanoyl)glucosamine -> 2 hydron + lipid X(2-) + uridine 5'-monophosphate(2-)  (cytosol)
   Genes: MJBJOAOO_03575

130. CDP-diacylglycerol synthetase (n-C14:0) (__Ecoli_panGEMs__DASYN140)
   CTP(4-) + hydron + 1,2-dimyrsitoylphosphatidate(2-) -> CDP-1,2-ditetradecanoylglycerol + diphosphate(3-)  (cytosol)
   Genes: MJBJOAOO_03911

131. Phosphatidylserine syntase (n-C14:0) (__Ecoli_panGEMs__PSSA140)
   CDP-1,2-ditetradecanoylglycerol + L-serine -> cytidine 5'-monophosphate(2-) + hydron + Phosphatidylserine (ditetradecanoyl, n-C14:0)  (cytosol)
   Genes: MJBJOAOO_01154

132. Phosphatidylserine decarboxylase (n-C14:0) (__Ecoli_panGEMs__PSD140)
   hydron + Phosphatidylserine (ditetradecanoyl, n-C14:0) -> carbon dioxide + Phosphatidylethanolamine (ditetradecanoyl, n-C14:0)  (cytosol)
   Genes: MJBJOAOO_04365

133. CDP-diacylglycerol synthetase (n-C18:0) (__Ecoli_panGEMs__DASYN180)
   CTP(4-) + hydron + 1,2-dioctadecanoyl-sn-glycerol 3-phosphate -> CDP-1,2-dioctadecanoylglycerol + diphosphate(3-)  (cytosol)
   Genes: MJBJOAOO_03911

134. Phosphatidylglycerol synthase (n-C18:0) (__Ecoli_panGEMs__PGSA180)
   CDP-1,2-dioctadecanoylglycerol + sn-glycerol 3-phosphate(2-) -> cytidine 5'-monophosphate(2-) + hydron + Phosphatidylglycerophosphate (dioctadecanoyl, n-C18:0)  (cytosol)
   Genes: MJBJOAOO_03012

135. Phosphatidylglycerol phosphate phosphatase (n-C18:0) (__Ecoli_panGEMs__PGPP180)
   water + Phosphatidylglycerophosphate (dioctadecanoyl, n-C18:0) -> Phosphatidylglycerol (dioctadecanoyl, n-C18:0) + hydrogenphosphate  (cytosol)
   Genes: MJBJOAOO_03681 or MJBJOAOO_02356

136. Lysophospholipase L2 (acyltransferase, 2-acyl-glycerophosphoglycerol, n-C18:0) (__Ecoli_panGEMs__LPLIPAL2ATG180)
   2-Acyl-sn-glycero-3-phosphoglycerol (n-C18:0) + Phosphatidylglycerol (dioctadecanoyl, n-C18:0) -> Acyl phosphatidylglycerol (n-C18:0) + sn-glycero-3-phosphoglycerol(1-)  (cytosol)
   Genes: MJBJOAOO_04725

137. Lysophospholipase L2 (acyltransferase, 2-acyl-glycerophosphoethanolamine, n-C18:0) (__Ecoli_panGEMs__LPLIPAL2ATE180)
   2-octadecanoyl-sn-glycero-3-phosphoethanolamine + Phosphatidylglycerol (dioctadecanoyl, n-C18:0) -> Acyl phosphatidylglycerol (n-C18:0) + glycerophosphatidylethanolamine  (cytosol)
   Genes: MJBJOAOO_04725

138. CDP-diacylglycerol synthetase (n-C14:1) (__Ecoli_panGEMs__DASYN141)
   CTP(4-) + hydron + 1,2-ditetradec-7-enoyl-sn-glycerol 3-phosphate -> CDP-1,2-ditetradec-7-enoylglycerol + diphosphate(3-)  (cytosol)
   Genes: MJBJOAOO_03911

139. CDP-Diacylglycerol pyrophostatase (n-C14:1) (__Ecoli_panGEMs__CDAPPA141)
   CDP-1,2-ditetradec-7-enoylglycerol + water -> cytidine 5'-monophosphate(2-) + 2 hydron + 1,2-ditetradec-7-enoyl-sn-glycerol 3-phosphate  (cytosol)
   Genes: MJBJOAOO_04623

140. Phosphatidate phosphatase (n-C14:1) (__Ecoli_panGEMs__PAPA141)
   water + 1,2-ditetradec-7-enoyl-sn-glycerol 3-phosphate -> 1,2-di-(7Z-tetradecenoyl)-sn-glycerol + hydrogenphosphate  (cytosol)
   Genes: MJBJOAOO_02356

141. Diacylglycerol kinase (n-C14:1) (__Ecoli_panGEMs__DAGK141)
   1,2-di-(7Z-tetradecenoyl)-sn-glycerol + ATP(4-) -> ADP(3-) + hydron + 1,2-ditetradec-7-enoyl-sn-glycerol 3-phosphate  (cytosol)
   Genes: MJBJOAOO_04481

142. Enoyl-[acyl-carrier-protein] reductase (NADH) (n-C18:0) (__Ecoli_panGEMs__EAR180x)
   hydron + NADH(2-) + Trans-octadec-2-enoyl-[acyl-carrier protein] -> NAD(1-) + Octadecanoyl-ACP (n-C18:0ACP)  (cytosol)
   Genes: MJBJOAOO_02367

143. Acyl-(acyl carrier protein):phosphate acyltransferase (C18:0) (__Ecoli_panGEMs__ACPPAT180)
   hydron + Octadecanoyl-ACP (n-C18:0ACP) + hydrogenphosphate -> Acyl carrier protein + Octadecanoyl-phosphate (n-C18:0)  (cytosol)
   Genes: MJBJOAOO_02118 and MJBJOAOO_02114

144. Acyl-phosphate:glycerol-3-phosphate acyltransferase (C18:0) (__Ecoli_panGEMs__APG3PAT180)
   sn-glycerol 3-phosphate(2-) + Octadecanoyl-phosphate (n-C18:0) -> 1-stearoyl-sn-glycero-3-phosphate(2-) + hydron + hydrogenphosphate  (cytosol)
   Genes: MJBJOAOO_00647

145. Enoyl-[acyl-carrier-protein] reductase (NADPH) (n-C18:0) (__Ecoli_panGEMs__EAR180y)
   hydron + NADPH(4-) + Trans-octadec-2-enoyl-[acyl-carrier protein] -> NADP(3-) + Octadecanoyl-ACP (n-C18:0ACP)  (cytosol)
   Genes: MJBJOAOO_02367

146. 3-oxoacyl-[acyl-carrier-protein] reductase (n-C16:0) (__Ecoli_panGEMs__3OAR160)
   3-Oxohexadecanoyl-[acyl-carrier protein] + hydron + NADPH(4-) <-> R-3-hydroxypalmitoyl-[acyl-carrier protein] + NADP(3-)  (cytosol)
   Genes: MJBJOAOO_02117

147. 3-hydroxyacyl-[acyl-carrier-protein] dehydratase (n-C16:0) (__Ecoli_panGEMs__3HAD160)
   R-3-hydroxypalmitoyl-[acyl-carrier protein] -> water + Trans-Hexadec-2-enoyl-[acyl-carrier protein]  (cytosol)
   Genes: MJBJOAOO_01982 or MJBJOAOO_03906

148. Enoyl-[acyl-carrier-protein] reductase (NADPH) (n-C16:0) (__Ecoli_panGEMs__EAR160y)
   hydron + NADPH(4-) + Trans-Hexadec-2-enoyl-[acyl-carrier protein] -> NADP(3-) + Palmitoyl-ACP (n-C16:0ACP)  (cytosol)
   Genes: MJBJOAOO_02367

149. 3-oxoacyl-[acyl-carrier-protein] synthase (n-C18:0) (__Ecoli_panGEMs__3OAS180)
   hydron + Malonyl-[acyl-carrier protein] + Palmitoyl-ACP (n-C16:0ACP) -> 3-Oxooctadecanoyl-[acyl-carrier protein] + Acyl carrier protein + carbon dioxide  (cytosol)
   Genes: MJBJOAOO_02119 or MJBJOAOO_01446

150. 3-oxoacyl-[acyl-carrier-protein] reductase (n-C18:0) (__Ecoli_panGEMs__3OAR180)
   3-Oxooctadecanoyl-[acyl-carrier protein] + hydron + NADPH(4-) <-> (R)-3-Hydroxyoctadecanoyl-[acyl-carrier protein] + NADP(3-)  (cytosol)
   Genes: MJBJOAOO_02117

151. 3-hydroxyacyl-[acyl-carrier-protein] dehydratase (n-C18:0) (__Ecoli_panGEMs__3HAD180)
   (R)-3-Hydroxyoctadecanoyl-[acyl-carrier protein] -> water + Trans-octadec-2-enoyl-[acyl-carrier protein]  (cytosol)
   Genes: MJBJOAOO_01982 or MJBJOAOO_03906

152. Biomass reaction (__Ecoli_panGEMs__BIOMASS_Ec_iML1515_core_75p37M)
   0.000223 (6R)-10-formyltetrahydrofolate(2-) [cytosol] + 2.6e-05 di-mu-sulfido-diiron(2+) [cytosol] + 0.000223 3-(all-trans-octaprenyl)benzene-1,2-diol [cytosol] + 0.00026 tetra-mu3-sulfido-tetrairon(2+) [cytosol] + 0.513689 L-alanine [cytosol] + 0.000223 (S)-S-adenosyl-L-methionine [cytosol] + 0.295792 L-argininium(1+) [cytosol] + 0.241055 L-asparagine [cytosol] + 0.241055 L-aspartate(1-) [cytosol] + 75.5522 ATP(4-) [cytosol] + 2e-06 biotinate [cytosol] + 0.005205 calcium(2+) [cytosol] + 0.005205 chloride [cytosol] + 0.000576 coenzyme A(4-) [cytosol] + 2.5e-05 cobalt(2+) [cytosol] + 0.133508 CTP(4-) [cytosol] + 0.000709 copper(2+) [cytosol] + 0.09158 L-cysteine zwitterion [cytosol] + 0.026166 dATP(4-) [cytosol] + 0.027017 dCTP(4-) [cytosol] + 0.027017 dGTP(4-) [cytosol] + 0.026166 dTTP(4-) [cytosol] + 0.000223 Flavin adenine dinucleotide oxidized [cytosol] + 0.006715 iron(2+) [cytosol] + 0.007808 iron(3+) [cytosol] + 0.26316 L-glutamine [cytosol] + 0.26316 L-glutamate(1-) [cytosol] + 0.612638 glycine [cytosol] + 0.215096 GTP(4-) [cytosol] + 70.0288 water [cytosol] + 0.094738 L-histidine zwitterion [cytosol] + 0.290529 L-isoleucine zwitterion [cytosol] + 0.195193 potassium(1+) [cytosol] + 0.019456 (KDO)2-lipid IVA(6-) [extracellular space] + 0.450531 L-leucine zwitterion [cytosol] + 0.343161 L-lysinium(1+) [cytosol] + 0.153686 L-methionine [cytosol] + 0.008675 magnesium(2+) [cytosol] + 0.000223 (6R)-5,10-methylenetetrahydrofolate(2-) [cytosol] + 0.000691 manganese(2+) [cytosol] + 7e-06 molybdate [cytosol] + 0.013894 Two disacharide linked murein units, pentapeptide crosslinked tetrapeptide (A2pm->D-ala) (middle of chain) [periplasm] + 0.001831 NAD(1-) [cytosol] + 0.000447 NADP(3-) [cytosol] + 0.013013 ammonium [cytosol] + 0.000323 nickel(2+) [cytosol] + 0.063814 1,2-dihexadecanoyl-sn-glycero-3-phosphoethanolamine zwitterion [periplasm] + 0.075214 Phosphatidylethanolamine (dihexadec-9enoyl, n-C16:1) [periplasm] + 0.185265 L-phenylalanine zwitterion [cytosol] + 0.000223 ferroheme b(2-) [cytosol] + 0.221055 L-proline [cytosol] + 0.000223 pyridoxal 5'-phosphate(2-) [cytosol] + 0.000223 riboflavin [cytosol] + 0.215792 L-serine [cytosol] + 0.000223 siroheme(8-) [cytosol] + 0.004338 sulfate [cytosol] + 9.8e-05 succinyl-CoA(5-) [cytosol] + 0.000223 (6S)-5,6,7,8-tetrahydrofolate(2-) [cytosol] + 0.000223 thiamine(1+) diphosphate(3-) [cytosol] + 0.253687 L-threonine zwitterion [cytosol] + 0.056843 L-tryptophan zwitterion [cytosol] + 0.137896 L-tyrosine [cytosol] + 5.5e-05 ditrans,polycis-undecaprenyl diphosphate(3-) [cytosol] + 0.144104 UTP(4-) [cytosol] + 0.423162 L-valine zwitterion [cytosol] + 0.000341 zinc(2+) [cytosol] -> 75.3772 ADP(3-) [cytosol] + 75.3772 hydron [cytosol] + 75.3732 hydrogenphosphate [cytosol] + 0.773903 diphosphate(3-) [cytosol]

153. Phosphatidylserine decarboxylase (n-C16:0) (__Ecoli_panGEMs__PSD160)
   hydron + Phosphatidylserine (dihexadecanoyl, n-C16:0) -> carbon dioxide + 1,2-dihexadecanoyl-sn-glycero-3-phosphoethanolamine zwitterion  (cytosol)
   Genes: MJBJOAOO_04365

154. Phosphatidylserine decarboxylase (n-C16:1) (__Ecoli_panGEMs__PSD161)
   hydron + Phosphatidylserine (dihexadec-9-enoyl, n-C16:1) -> carbon dioxide + Phosphatidylethanolamine (dihexadec-9enoyl, n-C16:1)  (cytosol)
   Genes: MJBJOAOO_04365

155. Cyclopropane fatty acid synthase (Phosphatidylethanolamine, n-C16:0) (__Ecoli_panGEMs__CFAS160E)
   2 (S)-S-adenosyl-L-methionine + Phosphatidylethanolamine (dihexadec-9enoyl, n-C16:1) -> 2 S-adenosyl-L-homocysteine zwitterion + Cyclopropane phosphatidylethanolamine (dihexadec-9,10-cyclo-anoyl, n-C16:0 cyclo) + 2 hydron  (cytosol)
   Genes: MJBJOAOO_02752

156. Phosphatidylserine decarboxylase (n-C18:0) (__Ecoli_panGEMs__PSD180)
   hydron + Phosphatidylserine (dioctadecanoyl, n-C18:0) -> carbon dioxide + 1,2-distearoylphosphatidylethanolamine zwitterion  (cytosol)
   Genes: MJBJOAOO_04365

157. FAD reductase (__Ecoli_panGEMs__FADRx2)
   Flavin adenine dinucleotide oxidized + hydron + NADPH(4-) -> FADH2(2-) + NADP(3-)  (cytosol)
   Genes: MJBJOAOO_00998 and MJBJOAOO_00999

158. Fe-enterobactin reduction (Fe(III)-unloading) (__Ecoli_panGEMs__FEENTERR1)
   FADH2(2-) + 2 Fe-enterobactin -> 2 enterobactin + Flavin adenine dinucleotide oxidized + 2 iron(2+) + 2 hydron  (cytosol)

159. SUF [2Fe-2S] Synthesis (__Ecoli_panGEMs__S2FE2SS)
   ATP(4-) + FADH2(2-) + 2 iron(2+) + water + SufBCD scaffold complex + 2 SufSE with bound sulfur -> ADP(3-) + Flavin adenine dinucleotide oxidized + 7 hydron + hydrogenphosphate + SufBCD with bound [2Fe-2S] cluster + 2 SufSE sulfur acceptor complex  (cytosol)
   Genes: MJBJOAOO_02771 and MJBJOAOO_02774 and MJBJOAOO_02772 and MJBJOAOO_02773 and MJBJOAOO_02770

160. SUF [2Fe-2S] Transfer (__Ecoli_panGEMs__S2FE2ST)
   4 hydron + SufBCD with bound [2Fe-2S] cluster -> di-mu-sulfido-diiron(2+) + SufBCD scaffold complex  (cytosol)
   Genes: MJBJOAOO_02773 and MJBJOAOO_02772 and MJBJOAOO_02775 and MJBJOAOO_02774

161. Biotin synthase (__Ecoli_panGEMs__BTS5)
   di-mu-sulfido-diiron(2+) + (S)-S-adenosyl-L-methionine + (4R,5S)-dethiobiotin(1-) -> [2Fe-1S] desulfurated iron-sulfur cluster + biotinate + 5'-deoxyadenosine + hydron + L-methionine  (cytosol)
   Genes: MJBJOAOO_01752

162. SUF [2Fe-2S] regeneration (__Ecoli_panGEMs__S2FE2SR)
   [2Fe-1S] desulfurated iron-sulfur cluster + ATP(4-) + water + SufBCD scaffold complex + SufSE with bound sulfur -> ADP(3-) + 5 hydron + hydrogenphosphate + SufBCD with bound [2Fe-2S] cluster + SufSE sulfur acceptor complex  (cytosol)
   Genes: MJBJOAOO_02771 and MJBJOAOO_02770 and MJBJOAOO_02773 and MJBJOAOO_02772 and MJBJOAOO_02774

163. SUF [2Fe-2S] Synthesis II (__Ecoli_panGEMs__S2FE2SS2)
   ATP(4-) + FADH2(2-) + 2 iron(2+) + water + SufBCD with bound [2Fe-2S] cluster + 2 SufSE with bound sulfur -> ADP(3-) + Flavin adenine dinucleotide oxidized + 7 hydron + hydrogenphosphate + SufBCD with two bound [2Fe-2S] clusters + 2 SufSE sulfur acceptor complex  (cytosol)
   Genes: MJBJOAOO_02771 and MJBJOAOO_02774 and MJBJOAOO_02772 and MJBJOAOO_02773 and MJBJOAOO_02770

164. SUF [4Fe-4S] Reduction (__Ecoli_panGEMs__S4FE4SR)
   FADH2(2-) + 2 hydron + SufBCD with two bound [2Fe-2S] clusters -> Flavin adenine dinucleotide oxidized + SufBCD with bound [4Fe-4S] cluster  (cytosol)
   Genes: MJBJOAOO_02773 and MJBJOAOO_02772 and MJBJOAOO_02774

165. SUF [4Fe-4S] Transfer (__Ecoli_panGEMs__S4FE4ST)
   4 hydron + SufBCD with bound [4Fe-4S] cluster -> tetra-mu3-sulfido-tetrairon(2+) + SufBCD scaffold complex  (cytosol)
   Genes: MJBJOAOO_02773 and MJBJOAOO_02772 and MJBJOAOO_02775 and MJBJOAOO_02774

166. Lipoate synthase (__Ecoli_panGEMs__LIPOS)
   tetra-mu3-sulfido-tetrairon(2+) + 2 (S)-S-adenosyl-L-methionine + hydron + NAD(1-) + Octanoate (protein bound) -> di-mu-sulfido-diiron(2+) + 2 5'-deoxyadenosine + 2 iron(2+) + Lipoate (protein bound) + 2 L-methionine + NADH(2-)  (cytosol)
   Genes: MJBJOAOO_03431

167. ISC [2Fe-2S] Synthesis (__Ecoli_panGEMs__I2FE2SS)
   FADH2(2-) + 2 iron(2+) + 2 IscS with bound sulfur + IscU scaffold protein -> Flavin adenine dinucleotide oxidized + 6 hydron + 2 IscS sulfur acceptor protein + IscU with bound [2Fe-2S] cluster  (cytosol)
   Genes: MJBJOAOO_01209 and MJBJOAOO_01210

168. ISC Cysteine desulfuration (__Ecoli_panGEMs__ICYSDS)
   L-cysteine zwitterion + IscS sulfur acceptor protein -> L-alanine + IscS with bound sulfur  (cytosol)
   Genes: MJBJOAOO_01209

169. MoaD sulfuration (nadh, assumed) (__Ecoli_panGEMs__MOADSUx)
   IscS with bound sulfur + MoaD Protein with bound AMP + NADH(2-) -> adenosine 5'-monophosphate(2-) + IscS sulfur acceptor protein + MoaD Protein with thiocarboxylate + NAD(1-)  (cytosol)
   Genes: MJBJOAOO_01761 and MJBJOAOO_01209

170. Molybdopterin synthase (__Ecoli_panGEMs__MPTS)
   Cyclic pyranopterin monophosphate + copper(2+) + 2 MoaD Protein with thiocarboxylate -> 5 hydron + 2 MoaD Protein with carboxylate + Molybdopterin  (cytosol)
   Genes: MJBJOAOO_01762 and MJBJOAOO_01761

171. Molybdopterin synthase sulfurylase (__Ecoli_panGEMs__MPTSS)
   ATP(4-) + hydron + MoaD Protein with carboxylate -> MoaD Protein with bound AMP + diphosphate(3-)  (cytosol)
   Genes: MJBJOAOO_01806

172. Molybdopterin adenylyltransferase (__Ecoli_panGEMs__MPTAT)
   ATP(4-) + hydron + Molybdopterin -> Adenylated molybdopterin + diphosphate(3-)  (cytosol)
   Genes: MJBJOAOO_04072

173. Bis-molybdenum cofactor synthase (__Ecoli_panGEMs__BMOCOS)
   Molybdenum cofactor + Adenylated molybdopterin -> adenosine 5'-monophosphate(2-) + Bis-molybdenum cofactor + copper(2+)  (cytosol)
   Genes: MJBJOAOO_01807

174. Bis-molybdopterin guanine dinucleotide synthase (single GDP) (__Ecoli_panGEMs__BMOGDS1)
   Bis-molybdenum cofactor + GTP(4-) + hydron -> Bis-molybdopterin mono-guanine dinucleotide + diphosphate(3-)  (cytosol)
   Genes: MJBJOAOO_04695 or (MJBJOAOO_04695 and MJBJOAOO_04696)

175. Bis-molybdopterin guanine dinucleotide synthase (__Ecoli_panGEMs__BMOGDS2)
   Bis-molybdopterin mono-guanine dinucleotide + GTP(4-) + hydron -> Bis-molybdopterin guanine dinucleotide + diphosphate(3-)  (cytosol)
   Genes: (MJBJOAOO_04695 and MJBJOAOO_04696) or MJBJOAOO_04695

176. Tungsten bispterin cofactor synthase (__Ecoli_panGEMs__BWCOS)
   Adenylated molybdopterin + Tungsten binding cofactor -> adenosine 5'-monophosphate(2-) + Tungsten bispterin cofactor + copper(2+)  (cytosol)
   Genes: MJBJOAOO_01807

177. Tungsten bispterin guanine dinucleotide synthase (single GDP) (__Ecoli_panGEMs__BWCOGDS1)
   Tungsten bispterin cofactor + GTP(4-) + hydron -> Tungsten bispterin cofactor mono-guanine dinucleotide + diphosphate(3-)  (cytosol)
   Genes: (MJBJOAOO_04695 and MJBJOAOO_04696) or MJBJOAOO_04695

178. Tungsten bispterin guanine dinucleotide synthase (__Ecoli_panGEMs__BWCOGDS2)
   Tungsten bispterin cofactor mono-guanine dinucleotide + GTP(4-) + hydron -> Tungsten bispterin cofactor guanine dinucleotide + diphosphate(3-)  (cytosol)
   Genes: (MJBJOAOO_04695 and MJBJOAOO_04696) or MJBJOAOO_04695

179. Tungsten pterin cofactor synthase (__Ecoli_panGEMs__WCOS)
   2 hydron + Adenylated molybdopterin + tungstate -> adenosine 5'-monophosphate(2-) + copper(2+) + water + Tungsten binding cofactor  (cytosol)
   Genes: MJBJOAOO_01807

180. Molybdenum cofactor synthase (__Ecoli_panGEMs__MOCOS)
   2 hydron + molybdate + Adenylated molybdopterin -> adenosine 5'-monophosphate(2-) + copper(2+) + water + Molybdenum cofactor  (cytosol)
   Genes: MJBJOAOO_01807

181. Molybdopterin guanine dinucleotide synthase (__Ecoli_panGEMs__MOGDS)
   GTP(4-) + hydron + Molybdenum cofactor -> Molybdopterin guanine dinucleotide + diphosphate(3-)  (cytosol)
   Genes: (MJBJOAOO_04695 and MJBJOAOO_04696) or MJBJOAOO_04695

182. Molybdopterin cytidine dinucleotide synthase (__Ecoli_panGEMs__MOCDS)
   CTP(4-) + hydron + Molybdenum cofactor -> Molybdopterin cytosine dinucleotide + diphosphate(3-)  (cytosol)
   Genes: MJBJOAOO_00896

183. Enoyl-[acyl-carrier-protein] reductase (NADH) (n-C14:0) (__Ecoli_panGEMs__EAR140x)
   hydron + NADH(2-) + Trans-Tetradec-2-enoyl-[acyl-carrier protein] -> Myristoyl-ACP (n-C14:0ACP) + NAD(1-)  (cytosol)
   Genes: MJBJOAOO_02367

184. Endotoxin Synthesis (myristoyl transferase) (__Ecoli_panGEMs__EDTXS4)
   KDO(2)-lipid IV(A) with palmitoleoyl + Myristoyl-ACP (n-C14:0ACP) -> Acyl carrier protein + Cold adapted KDO(2)-lipid (A)  (cytosol)
   Genes: MJBJOAOO_02957

185. Glycerol-3-phosphate acyltransferase (C14:0) (__Ecoli_panGEMs__G3PAT140)
   sn-glycerol 3-phosphate(2-) + Myristoyl-ACP (n-C14:0ACP) -> 1-tetradecanoyl-sn-glycerol 3-phosphate + Acyl carrier protein  (cytosol)
   Genes: MJBJOAOO_02118 and MJBJOAOO_04482

186. 1-tetradecanoyl-sn-glycerol 3-phosphate O-acyltransferase (n-C14:0) (__Ecoli_panGEMs__AGPAT140)
   1-tetradecanoyl-sn-glycerol 3-phosphate + Myristoyl-ACP (n-C14:0ACP) -> Acyl carrier protein + 1,2-dimyrsitoylphosphatidate(2-)  (cytosol)
   Genes: MJBJOAOO_00684

187. 3-oxoacyl-[acyl-carrier-protein] synthase (n-C16:0) (__Ecoli_panGEMs__3OAS160)
   hydron + Malonyl-[acyl-carrier protein] + Myristoyl-ACP (n-C14:0ACP) -> 3-Oxohexadecanoyl-[acyl-carrier protein] + Acyl carrier protein + carbon dioxide  (cytosol)
   Genes: MJBJOAOO_01446 or MJBJOAOO_02119

188. Fatty-acyl-ACP hydrolase (__Ecoli_panGEMs__FA140ACPHi)
   water + Myristoyl-ACP (n-C14:0ACP) -> Acyl carrier protein + hydron + tetradecanoate  (cytosol)
   Genes: MJBJOAOO_03695

189. Enoyl-[acyl-carrier-protein] reductase (NADPH) (n-C16:1) (__Ecoli_panGEMs__EAR161y)
   hydron + NADPH(4-) + Trans-3-cis-9-palmitoleoyl-[acyl-carrier protein] -> Cis-hexadec-9-enoyl-[acyl-carrier protein] (n-C16:1) + NADP(3-)  (cytosol)
   Genes: MJBJOAOO_02367

190. Glycerol-3-phosphate acyltransferase (C16:1) (__Ecoli_panGEMs__G3PAT161)
   sn-glycerol 3-phosphate(2-) + Cis-hexadec-9-enoyl-[acyl-carrier protein] (n-C16:1) -> 1-hexadec-9-enoyl-sn-glycerol 3-phosphate + Acyl carrier protein  (cytosol)
   Genes: MJBJOAOO_02118 and MJBJOAOO_04482

191. 1-hexadec-7-enoyl-sn-glycerol 3-phosphate O-acyltransferase (n-C16:1) (__Ecoli_panGEMs__AGPAT161)
   1-hexadec-9-enoyl-sn-glycerol 3-phosphate + Cis-hexadec-9-enoyl-[acyl-carrier protein] (n-C16:1) -> Acyl carrier protein + 1,2-dihexadec-9-enoyl-sn-glycerol 3-phosphate  (cytosol)
   Genes: MJBJOAOO_00684

192. Fatty-acyl-ACP hydrolase (__Ecoli_panGEMs__FA161ACPHi)
   water + Cis-hexadec-9-enoyl-[acyl-carrier protein] (n-C16:1) -> Acyl carrier protein + hydron + palmitoleate  (cytosol)
   Genes: MJBJOAOO_03695

193. 3-oxoacyl-[acyl-carrier-protein] synthase (n-C14:0) (__Ecoli_panGEMs__3OAS140)
   Dodecanoyl-ACP (n-C12:0ACP) + hydron + Malonyl-[acyl-carrier protein] -> 3-Oxotetradecanoyl-[acyl-carrier protein] + Acyl carrier protein + carbon dioxide  (cytosol)
   Genes: MJBJOAOO_01446 or MJBJOAOO_02119

194. Enoyl-[acyl-carrier-protein] reductase (NADPH) (n-C10:0) (__Ecoli_panGEMs__EAR100y)
   hydron + NADPH(4-) + Trans-Dec-2-enoyl-[acyl-carrier protein] -> Decanoyl-ACP (n-C10:0ACP) + NADP(3-)  (cytosol)
   Genes: MJBJOAOO_02367

195. Fatty-acyl-ACP hydrolase (__Ecoli_panGEMs__FA100ACPHi)
   Decanoyl-ACP (n-C10:0ACP) + water -> Acyl carrier protein + decanoate + hydron  (cytosol)
   Genes: MJBJOAOO_03695

196. Enoyl-[acyl-carrier-protein] reductase (NADH) (n-C12:1) (__Ecoli_panGEMs__EAR121x)
   hydron + NADH(2-) + Trans-3-cis-5-dodecenoyl-[acyl-carrier protein] -> Cis-dodec-5-enoyl-[acyl-carrier protein] (n-C12:1) + NAD(1-)  (cytosol)
   Genes: MJBJOAOO_02367

197. Sirohydrochlorin dehydrogenase (NAD) (__Ecoli_panGEMs__SHCHD2)
   precorrin-2(7-) + NAD(1-) -> hydron + NADH(2-) + Sirohydrochlorin  (cytosol)
   Genes: MJBJOAOO_00356

198. Phosphatidylserine decarboxylase (n-C14:1) (__Ecoli_panGEMs__PSD141)
   hydron + Phosphatidylserine (ditetradec-7-enoyl, n-C14:1) -> carbon dioxide + Phosphatidylethanolamine (ditetradec-7-enoyl, n-C14:1)  (cytosol)
   Genes: MJBJOAOO_04365

199. Enoyl-[acyl-carrier-protein] reductase (NADH) (n-C10:0) (__Ecoli_panGEMs__EAR100x)
   hydron + NADH(2-) + Trans-Dec-2-enoyl-[acyl-carrier protein] -> Decanoyl-ACP (n-C10:0ACP) + NAD(1-)  (cytosol)
   Genes: MJBJOAOO_02367

200. 4-amino-2-methyl-5-phosphomethylpyrimidine synthetase (__Ecoli_panGEMs__AMPMS2)
   5-amino-1-(5-phospho-D-ribosyl)imidazole + water + NAD(1-) -> 4-amino-2-methyl-5-phosphonatooxymethylpyrimidine(2-) + 2 formate + 3 hydron + NADH(2-)  (cytosol)
   Genes: MJBJOAOO_04544

201. Enoyl-[acyl-carrier-protein] reductase (NADH) (n-C12:0) (__Ecoli_panGEMs__EAR120x)
   hydron + NADH(2-) + Trans-Dodec-2-enoyl-[acyl-carrier protein] -> Dodecanoyl-ACP (n-C12:0ACP) + NAD(1-)  (cytosol)
   Genes: MJBJOAOO_02367

202. Glycerol-3-phosphate acyltransferase (C12:0) (__Ecoli_panGEMs__G3PAT120)
   Dodecanoyl-ACP (n-C12:0ACP) + sn-glycerol 3-phosphate(2-) -> 1-lauroyl-sn-glycerol 3-phosphate(2-) + Acyl carrier protein  (cytosol)
   Genes: MJBJOAOO_02118 and MJBJOAOO_04482

203. Fatty-acyl-ACP hydrolase (__Ecoli_panGEMs__FA120ACPHi)
   Dodecanoyl-ACP (n-C12:0ACP) + water -> Acyl carrier protein + dodecanoate + hydron  (cytosol)
   Genes: MJBJOAOO_03695

204. 2-acyl-glycerophospho-ethanolamine acyltransferase (n-C12:0) (__Ecoli_panGEMs__2AGPEAT120)
   2-Acyl-sn-glycero-3-phosphoethanolamine (n-C12:0) + ATP(4-) + dodecanoate -> adenosine 5'-monophosphate(2-) + Phosphatidylethanolamine (didodecanoyl, n-C12:0) + diphosphate(3-)  (cytosol)
   Genes: MJBJOAOO_00933

205. 2-acyl-glycerophospho-glycerol acyltransferase (n-C12:0) (__Ecoli_panGEMs__2AGPGAT120)
   2-Acyl-sn-glycero-3-phosphoglycerol (n-C12:0) + ATP(4-) + dodecanoate -> adenosine 5'-monophosphate(2-) + Phosphatidylglycerol (didodecanoyl, n-C12:0) + diphosphate(3-)  (cytosol)
   Genes: MJBJOAOO_00933

206. Enoyl-[acyl-carrier-protein] reductase (NADH) (n-C16:0) (__Ecoli_panGEMs__EAR160x)
   hydron + NADH(2-) + Trans-Hexadec-2-enoyl-[acyl-carrier protein] -> NAD(1-) + Palmitoyl-ACP (n-C16:0ACP)  (cytosol)
   Genes: MJBJOAOO_02367

207. Fatty-acyl-ACP hydrolase (__Ecoli_panGEMs__FA160ACPHi)
   water + Palmitoyl-ACP (n-C16:0ACP) -> Acyl carrier protein + hydron + hexadecanoate  (cytosol)
   Genes: MJBJOAOO_03695

208. Enoyl-[acyl-carrier-protein] reductase (NADPH) (n-C14:0) (__Ecoli_panGEMs__EAR140y)
   hydron + NADPH(4-) + Trans-Tetradec-2-enoyl-[acyl-carrier protein] -> Myristoyl-ACP (n-C14:0ACP) + NADP(3-)  (cytosol)
   Genes: MJBJOAOO_02367

209. Acyl-(acyl carrier protein):phosphate acyltransferase (C14:0) (__Ecoli_panGEMs__ACPPAT140)
   hydron + Myristoyl-ACP (n-C14:0ACP) + hydrogenphosphate -> Acyl carrier protein + Tetradecanoyl-phosphate (n-C14:0)  (cytosol)
   Genes: MJBJOAOO_02118 and MJBJOAOO_02114

210. Acyl-phosphate:glycerol-3-phosphate acyltransferase (C14:0) (__Ecoli_panGEMs__APG3PAT140)
   sn-glycerol 3-phosphate(2-) + Tetradecanoyl-phosphate (n-C14:0) -> 1-tetradecanoyl-sn-glycerol 3-phosphate + hydron + hydrogenphosphate  (cytosol)
   Genes: MJBJOAOO_00647

211. Phosphatidylserine decarboxylase (n-C12:0) (__Ecoli_panGEMs__PSD120)
   hydron + Phosphatidylserine (didodecanoyl, n-C12:0) -> carbon dioxide + Phosphatidylethanolamine (didodecanoyl, n-C12:0)  (cytosol)
   Genes: MJBJOAOO_04365

212. Enoyl-[acyl-carrier-protein] reductase (NADH) (n-C4:0) (__Ecoli_panGEMs__EAR40x)
   But-2-enoyl-[acyl-carrier protein] + hydron + NADH(2-) -> Butyryl-ACP (n-C4:0ACP) + NAD(1-)  (cytosol)
   Genes: MJBJOAOO_02367

213. Gamma-hydroxybutyrate dehydrogenase (NADH) (__Ecoli_panGEMs__GHBDHx)
   hydron + NADH(2-) + 4-oxobutanoate <-> Gamma-hydroxybutyrate + NAD(1-)  (cytosol)
   Genes: MJBJOAOO_04665

214. glyceraldehyde-3-phosphate dehydrogenase (GAPD:2)
   glyceraldehyde 3-phosphate(2-) + NAD(1-) + hydrogenphosphate <-> 3-phosphonato-D-glyceroyl phosphate(4-) + hydron + NADH(2-)  (cytosol)
   Genes: MJBJOAOO_02463

215. Phosphatidylserine decarboxylase (n-C18:1) (__Ecoli_panGEMs__PSD181)
   hydron + Phosphatidylserine (dioctadec-11-enoyl, n-C18:1) -> carbon dioxide + Phosphatidylethanolamine (dioctadec-11-enoyl, n-C18:1)  (cytosol)
   Genes: MJBJOAOO_04365

216. Cyclopropane fatty acid synthase (Phosphatidylethanolamine, n-C18:0) (__Ecoli_panGEMs__CFAS180E)
   2 (S)-S-adenosyl-L-methionine + Phosphatidylethanolamine (dioctadec-11-enoyl, n-C18:1) -> 2 S-adenosyl-L-homocysteine zwitterion + Cyclopropane phosphatidylethanolamine (dioctadec-11,12-cyclo-anoyl, n-C18:0 cyclo) + 2 hydron  (cytosol)
   Genes: MJBJOAOO_02752

217. Enoyl-[acyl-carrier-protein] reductase (NADH) (n-C6:0) (__Ecoli_panGEMs__EAR60x)
   hydron + NADH(2-) + Trans-Hex-2-enoyl-[acyl-carrier protein] -> Hexanoyl-ACP (n-C6:0ACP) + NAD(1-)  (cytosol)
   Genes: MJBJOAOO_02367

218. 2-dehydro-3-deoxy-D-gluconate:NAD+ 5-oxidoreductase (__Ecoli_panGEMs__R01542)
   2-dehydro-3-deoxy-D-gluconate + NAD(1-) -> Ecoli_panGEMs__C04349 + hydron + NADH(2-)  (cytosol)
   Genes: MJBJOAOO_04314

219. Enoyl-[acyl-carrier-protein] reductase (NADH) (n-C8:0) (__Ecoli_panGEMs__EAR80x)
   hydron + NADH(2-) + Trans-Oct-2-enoyl-[acyl-carrier protein] -> NAD(1-) + Octanoyl-ACP (n-C8:0ACP)  (cytosol)
   Genes: MJBJOAOO_02367

220. Lipoyl(octanoyl) transferase (__Ecoli_panGEMs__LIPOCT)
   hydron + Octanoyl-ACP (n-C8:0ACP) -> Acyl carrier protein + Octanoate (protein bound)  (cytosol)
   Genes: MJBJOAOO_03429

221. NADH peroxidase (NADHPO), EC 1.11.1.1
   hydrogen peroxide + hydron + NADH(2-) -> 2 water + NAD(1-)  (cytosol)
   Genes: MJBJOAOO_03452 and MJBJOAOO_03453

222. Pyruvate synthase (__Ecoli_panGEMs__POR5)
   coenzyme A(4-) + 2 Flavodoxin semi oxidized + pyruvate <-> acetyl-CoA(4-) + carbon dioxide + 2 Flavodoxin reduced + hydron  (cytosol)
   Genes: (MJBJOAOO_02428 and MJBJOAOO_03378) or (MJBJOAOO_02428 and MJBJOAOO_00878)

223. 2C-methyl-D-erythritol 2,4 cyclodiphosphate dehydratase (__Ecoli_panGEMs__MECDPDH5)
   2-C-methyl-D-erythritol 2,4-cyclic diphosphate(2-) + 2 Flavodoxin reduced + hydron -> 2 Flavodoxin semi oxidized + (2E)-4-hydroxy-3-methylbut-2-enyl diphosphate(3-) + water  (cytosol)
   Genes: (MJBJOAOO_01224 and MJBJOAOO_00878) or (MJBJOAOO_01224 and MJBJOAOO_03378)

224. Flavodoxin reductase (NADPH) (__Ecoli_panGEMs__FLDR2)
   2 Flavodoxin semi oxidized + NADPH(4-) -> 2 Flavodoxin reduced + hydron + NADP(3-)  (cytosol)
   Genes: (MJBJOAOO_04617 and MJBJOAOO_00878) or (MJBJOAOO_04617 and MJBJOAOO_03378)

225. Ribonucleoside-triphosphate reductase (ATP) (flavodoxin) (__Ecoli_panGEMs__RNTR1c2)
   ATP(4-) + 2 Flavodoxin reduced + 2 hydron -> dATP(4-) + 2 Flavodoxin semi oxidized + water  (cytosol)
   Genes: (MJBJOAOO_04617 and MJBJOAOO_03378 and MJBJOAOO_04282 and MJBJOAOO_04283) or (MJBJOAOO_04617 and MJBJOAOO_00878 and MJBJOAOO_04282 and MJBJOAOO_04283) or (MJBJOAOO_03378 and MJBJOAOO_04282) or (MJBJOAOO_00878 and MJBJOAOO_04282)

226. Ribonucleoside-triphosphate reductase (GTP) (flavodoxin) (__Ecoli_panGEMs__RNTR2c2)
   2 Flavodoxin reduced + GTP(4-) + 2 hydron -> dGTP(4-) + 2 Flavodoxin semi oxidized + water  (cytosol)
   Genes: (MJBJOAOO_04617 and MJBJOAOO_00878 and MJBJOAOO_04282 and MJBJOAOO_04283) or (MJBJOAOO_00878 and MJBJOAOO_04282) or (MJBJOAOO_04617 and MJBJOAOO_03378 and MJBJOAOO_04282 and MJBJOAOO_04283) or (MJBJOAOO_03378 and MJBJOAOO_04282)